Alanine, aspartate and glutamate metabolism in Parahaemophilus parainfluenzae
Subsystem of 729.0 (lanl/friendlyNets), a genome-scale metabolic model of Parahaemophilus parainfluenzae. It holds 11 reactions and 12 genes.
The model file names no subsystems; reactions are grouped by the subsystem or pathway that their identifiers have in BiGG, VMH, KEGG or MetaCyc, so a group may be only a fragment of its pathway.

- H2O + 2 ATP + CO2 + NH3 => Carbamoylphosphate + 2 ADP + Phosphate + 3 H+ in the cytosol. Carbon-dioxide:ammonia ligase (ADP-forming,carbamate-phosphorylating) (EC 6.3.4.16, 6.3.4.16-), encoded by WP_128786849.1.
- 2-Oxoglutarate + L-Alanine <=> Pyruvate + L-Glutamate in the cytosol. L-Alanine:2-oxoglutarate aminotransferase (EC 2.6.1.2), encoded by WP_128786992.1.
- L-Glutamine + D-fructose-6-phosphate <=> L-Glutamate + D-Glucosamine phosphate in the cytosol. L-glutamine:D-fructose-6-phosphate isomerase (deaminating) (EC 2.6.1.16), encoded by WP_149785894.1.
- ATP + NH3 + L-Glutamate => ADP + Phosphate + L-Glutamine + H+ in the cytosol. L-Glutamate:ammonia ligase (ADP-forming) (EC 6.3.1.2), encoded by WP_128786879.1.
- H2O + NADP + L-Glutamate <=> NADPH + NH3 + 2-Oxoglutarate + H+ in the cytosol. L-Glutamate:NADP+ oxidoreductase (deaminating) (EC 1.4.1.3, 1.4.1.4), encoded by WP_128786918.1.
- 2-Oxoglutarate + L-Aspartate <=> L-Glutamate + Oxaloacetate in the cytosol. L-Aspartate:2-oxoglutarate aminotransferase (EC 2.6.1.1), encoded by WP_128787518.1 or WP_128787334.1.
- L-Argininosuccinate <=> L-Arginine + Fumarate in the cytosol. 2-(Nomega-L-arginino)succinate arginine-lyase (fumarate-forming) (EC 4.3.2.1), encoded by WP_049355842.1.
- L-Aspartate <=> NH3 + Fumarate in the cytosol. L-Aspartate ammonia-lyase (EC 3.5.1.38, 4.3.1.1), encoded by WP_075915712.1.
- ATP + NH3 + L-Aspartate => L-Asparagine + PPi + AMP + 2 H+ in the cytosol. L-Aspartate:ammonia ligase (AMP-forming) (EC 6.3.1.1, 6.3.5.4), encoded by WP_049371941.1.
- H2O + L-Asparagine => NH3 + L-Aspartate in the cytosol. L-Asparagine amidohydrolase (EC 3.5.1.1, 3.5.1.38), encoded by WP_128787931.1.
- Citrulline + ATP + L-Aspartate => PPi + AMP + 2 H+ + L-Argininosuccinate in the cytosol. L-Citrulline:L-aspartate ligase (AMP-forming) (EC 6.3.4.5), encoded by WP_128787109.1.

Genes: WP_128786992.1, WP_049355842.1, WP_049371941.1, WP_149785894.1, WP_128786879.1, WP_128786849.1, WP_128786918.1, WP_128787518.1, WP_128787334.1, WP_128787109.1, WP_128787931.1, WP_075915712.1